One subsystem of SRR9275023.asm1 (Gibbons-Lab/2021_microbiome_course_data), a genome-scale metabolic model of an organism or community that the file does not name: 5 reactions.
The model file names no subsystems; reactions are grouped by the subsystem or pathway that their identifiers have in BiGG, VMH, KEGG or MetaCyc, so a group may be only a fragment of its pathway.

1. Acetamide transport, extracellular
   Acetamide [extracellular space] -> Acetamide [cytosol]

2. Release of biotin across the basolatral membrane
   Biotin [cytosol] <-> Biotin [extracellular space]

3. DHPt
   4,5-dihydroxy-2,3-pentanedione [cytosol] -> 4,5-dihydroxy-2,3-pentanedione [extracellular space]

4. IBTOLt
   Isobutanol [cytosol] -> Isobutanol [extracellular space]

5. Thiamine transprot (passive - red blood cell)
   Thiamin [extracellular space] <-> Thiamin [cytosol]

Subsystem: Transport of unknown mechanism